Pathway: Ribosome - Brucella sp. JSBI001
KEGG pathway bruc03010
Organism: Brucella sp. JSBI001 (Prokaryotes > Bacteria > Alphaproteobacteria > Brucella)
Derived from the reference map by orthology, which does not show that the pathway is active here.
Only part of this genome's gene assignments is listed here.
Class: Genetic Information Processing > Translation

## Genes
- rplA (LJ361_16670): large subunit ribosomal protein L1 [K02863]
- rplJ (LJ361_16665): large subunit ribosomal protein L10 [K02864]
- rplK (LJ361_16675): large subunit ribosomal protein L11 [K02867]
- rplN (LJ361_16565): large subunit ribosomal protein L14 [K02874]
- rplO (LJ361_16520): large subunit ribosomal protein L15 [K02876]
- rplP (LJ361_16580): large subunit ribosomal protein L16 [K02878]
- rplQ (LJ361_16490): large subunit ribosomal protein L17 [K02879]
- rplR (LJ361_16535): large subunit ribosomal protein L18 [K02881]
- rplB (LJ361_16600): large subunit ribosomal protein L2 [K02886]
- rplT (LJ361_22550): large subunit ribosomal protein L20 [K02887]
- rplU (LJ361_21355): large subunit ribosomal protein L21 [K02888]
- rplV (LJ361_16590): large subunit ribosomal protein L22 [K02890]
- rplX (LJ361_16560): large subunit ribosomal protein L24 [K02895]
- rpmA (LJ361_21350): large subunit ribosomal protein L27 [K02899]
- rpmB (LJ361_22055): large subunit ribosomal protein L28 [K02902]
- rpmC (LJ361_16575): large subunit ribosomal protein L29 [K02904]
- rplC (LJ361_16615): large subunit ribosomal protein L3 [K02906]
- rpmD (LJ361_16525): large subunit ribosomal protein L30 [K02907]
- rpmE (LJ361_20650): large subunit ribosomal protein L31 [K02909]
- rpmF (LJ361_20955): large subunit ribosomal protein L32 [K02911]
- rpmG (LJ361_15080): large subunit ribosomal protein L33 [K02913]
- rpmH (LJ361_19450): large subunit ribosomal protein L34 [K02914]
- rpmI (LJ361_22545): large subunit ribosomal protein L35 [K02916]
- ykgO (LJ361_20835): large subunit ribosomal protein L36 [K02919]
- rplE (LJ361_16555): large subunit ribosomal protein L5 [K02931]
- rplL (LJ361_16660): large subunit ribosomal protein L7/L12 [K02935]
- rplI (LJ361_02605): large subunit ribosomal protein L9 [K02939]
- rpsA (LJ361_00130): small subunit ribosomal protein S1 [K02945]
- rpsK (LJ361_16500): small subunit ribosomal protein S11 [K02948]
- rpsL (LJ361_16640): small subunit ribosomal protein S12 [K02950]
- rpsM (LJ361_16505): small subunit ribosomal protein S13 [K02952]
- rpsN (LJ361_16550): small subunit ribosomal protein S14 [K02954]
- rpsO (LJ361_22825): small subunit ribosomal protein S15 [K02956]
- rpsP (LJ361_21205): small subunit ribosomal protein S16 [K02959]
- rpsQ (LJ361_16570): small subunit ribosomal protein S17 [K02961]
- rpsR (LJ361_02615): small subunit ribosomal protein S18 [K02963]
- rpsS (LJ361_16595): small subunit ribosomal protein S19 [K02965]
- rpsB (LJ361_16255): small subunit ribosomal protein S2 [K02967]
- rpsT (LJ361_22975): small subunit ribosomal protein S20 [K02968]
- rpsU (LJ361_19310): small subunit ribosomal protein S21 [K02970]
- rpsC (LJ361_16585): small subunit ribosomal protein S3 [K02982]
- rpsD (LJ361_04660): small subunit ribosomal protein S4 [K02986]
- rpsE (LJ361_16530): small subunit ribosomal protein S5 [K02988]
- rpsF (LJ361_02620): small subunit ribosomal protein S6 [K02990]
- rpsG (LJ361_16635): small subunit ribosomal protein S7 [K02992]
- rpsH (LJ361_16545): small subunit ribosomal protein S8 [K02994]
- rpsI (LJ361_04250): small subunit ribosomal protein S9 [K02996]
